Lysine biosynthesis - Halomonas sp. NyZ770
KEGG pathway hany00300
Organism: Halomonas sp. NyZ770 (Prokaryotes > Bacteria > other Gammaproteobacteria > Halomonas)
The steps and any description are KEGG's general ones. This genome's genes are matched to them by orthology.
Only part of this genome's gene assignments is listed here.
Class: Metabolism > Amino acid metabolism

[Lysine biosynthesis, succinyl-DAP pathway, aspartate => lysine (module M00016, complete in this genome)]
(1) L-Aspartate => 4-Phospho-L-aspartate. Reaction R00480.
(2) 4-Phospho-L-aspartate => L-Aspartate 4-semialdehyde. L-Aspartate 4-semialdehyde + Orthophosphate + NADP+ <=> 4-Phospho-L-aspartate + NADPH + H+ (R02291, EC 1.2.1.11). Catalysed by aspartate-semialdehyde dehydrogenase: asd (LG409_09940).
(3) L-Aspartate 4-semialdehyde => (2S,4S)-4-Hydroxy-2,3,4,5-tetrahydrodipicolinate. L-Aspartate 4-semialdehyde + Pyruvate <=> (2S,4S)-4-Hydroxy-2,3,4,5-tetrahydrodipicolinate + H2O (R10147, EC 4.3.3.7). Catalysed by 4-hydroxy-tetrahydrodipicolinate synthase: dapA (LG409_06700).
(4) (2S,4S)-4-Hydroxy-2,3,4,5-tetrahydrodipicolinate => 2,3,4,5-Tetrahydrodipicolinate. 2,3,4,5-Tetrahydrodipicolinate + NAD+ + H2O <=> (2S,4S)-4-Hydroxy-2,3,4,5-tetrahydrodipicolinate + NADH + H+ (R04198, EC 1.17.1.8). Catalysed by 4-hydroxy-tetrahydrodipicolinate reductase: dapB (LG409_01695). Alternatively: 2,3,4,5-Tetrahydrodipicolinate + NADP+ + H2O <=> (2S,4S)-4-Hydroxy-2,3,4,5-tetrahydrodipicolinate + NADPH + H+ (R04199, EC 1.17.1.8). Catalysed by 4-hydroxy-tetrahydrodipicolinate reductase: dapB.
(5) 2,3,4,5-Tetrahydrodipicolinate => N-Succinyl-2-L-amino-6-oxoheptanedioate. Succinyl-CoA + 2,3,4,5-Tetrahydrodipicolinate + H2O <=> CoA + N-Succinyl-2-L-amino-6-oxoheptanedioate (R04365, EC 2.3.1.117). Catalysed by 2,3,4,5-tetrahydropyridine-2,6-dicarboxylate N-succinyltransferase: dapD (LG409_15650).
(6) N-Succinyl-2-L-amino-6-oxoheptanedioate <=> N-Succinyl-LL-2,6-diaminoheptanedioate. N-Succinyl-LL-2,6-diaminoheptanedioate + 2-Oxoglutarate <=> N-Succinyl-2-L-amino-6-oxoheptanedioate + L-Glutamate (R04475, EC 2.6.1.17). Catalysed by acetylornithine/N-succinyldiaminopimelate aminotransferase: LG409_04760; N-succinyldiaminopimelate aminotransferase: dapC (LG409_15640).
(7) N-Succinyl-LL-2,6-diaminoheptanedioate => LL-2,6-Diaminoheptanedioate. N-Succinyl-LL-2,6-diaminoheptanedioate + H2O <=> Succinate + LL-2,6-Diaminoheptanedioate (R02734, EC 3.5.1.18). Catalysed by succinyl-diaminopimelate desuccinylase: dapE (LG409_15655).
(8) LL-2,6-Diaminoheptanedioate <=> meso-2,6-Diaminoheptanedioate (R02735, EC 5.1.1.7). Catalysed by diaminopimelate epimerase: dapF (LG409_17955).
(9) meso-2,6-Diaminoheptanedioate => L-Lysine. Reaction R00451.

[Modules complete in this genome]
Lysine biosynthesis, succinyl-DAP pathway, aspartate => lysine (M00016)
